Cardiolipin Biosynthesis CL(18:2(9Z,12Z)/20:4(5Z,8Z,11Z,14Z)/22:6(4Z,7Z,10Z,13Z,16Z,19Z)/22:5(4Z,7Z,10Z,13Z,16Z)) (SMP0218297)

Organism: Homo sapiens
Category: Metabolite Pathway / Metabolic

Summary:
Cardiolipin (CL) is an important component of the inner mitochondrial membrane where it constitutes about 20% of the total lipid composition. It is essential for the optimal function of numerous enzymes that are involved in mitochondrial energy metabolism (Wikipedia). Cardiolipin biosynthesis occurs mainly in the mitochondria, but there also exists an alternative synthesis route for CDP-diacylglycerol that takes place in the endoplasmic reticulum. This second route may supplement this pathway. All membrane-localized enzymes are coloured dark green in the image. First, dihydroxyacetone phosphate (or glycerone phosphate) from glycolysis is used by the cytosolic enzyme glycerol-3-phosphate dehydrogenase [NAD(+)] to synthesize sn-glycerol 3-phosphate. Second, the mitochondrial outer membrane enzyme glycerol-3-phosphate acyltransferase esterifies an acyl-group to the sn-1 position of sn-glycerol 3-phosphate to form 1-acyl-sn-glycerol 3-phosphate (lysophosphatidic acid or LPA). Third, the enzyme 1-acyl-sn-glycerol-3-phosphate acyltransferase converts LPA into phosphatidic acid (PA or 1,2-diacyl-sn-glycerol 3-phosphate) by esterifying an acyl-group to the sn-2 position of the glycerol backbone. PA is then transferred to the inner mitochondrial membrane to continue cardiolipin synthesis. Fourth, magnesium-dependent phosphatidate cytidylyltransferase catalyzes the conversion of PA into CDP-diacylglycerol. Fifth, CDP-diacylglycerol--glycerol-3-phosphate 3-phosphatidyltransferase synthesizes phosphatidylglycerophosphate (PGP). Sixth, phosphatidylglycerophosphatase and protein-tyrosine phosphatase dephosphorylates PGP to form phosphatidylglycerol (PG). Last, cardiolipin synthase catalyzes the synthesis of cardiolipin by transferring a phosphatidyl group from a second CDP-diacylglycerol to PG. It requires a divalent metal cation cofactor.

References:
PMID 16678169, PMID 21173190, PMID 22409430, PMID 18238778, PMID 16460752, PMID 24549054, PMID 7772607, PMID 14702039, PMID 17974005